Transport, extracellular in an organism or community that the file does not name
Subsystem of lane121s003977_shovill (franciscozorrilla/soil_auxo), a genome-scale metabolic model of an organism or community that the file does not name. It holds 37 reactions and 26 genes.
The model file names no subsystems; reactions are grouped by the subsystem or pathway that their identifiers have in BiGG, VMH, KEGG or MetaCyc, so a group may be only a fragment of its pathway.

- (R)-Propane-1,2-diol [cytosol] <-> (R)-Propane-1,2-diol [extracellular space]. Assumed Passive Diffusion into Extracellular Space, no gene assigned.
- 4-Aminobutanoate [extracellular space] + H+ [extracellular space] -> 4-Aminobutanoate [cytosol] + H+ [cytosol]. 4 aminobutyrate reversible transport in via proton symport, encoded by contig00026_69.
- Acetaldehyde [extracellular space] <-> Acetaldehyde [cytosol]. Acetaldehyde reversible transport, spontaneous (no gene).
- N-Acetyl-L-glutamate [cytosol] <-> N-Acetyl-L-glutamate [extracellular space]. Transport of N-Acetyl-L-Glutamate, Diffusion, no gene assigned.
- Acetate [extracellular space] -> Acetate [cytosol]. Acetate transporter, encoded by contig00020_55.
- 2-Oxoglutarate [extracellular space] + H+ [extracellular space] -> 2-Oxoglutarate [cytosol] + H+ [cytosol]. 2 oxoglutarate reversible transport via symport, encoded by contig00012_37.
- L-Alanine [extracellular space] + H+ [extracellular space] -> L-Alanine [cytosol] + H+ [cytosol]. L alanine reversible transport via proton symport, encoded by contig00010_82 or contig00019_54.
- L-Alanine [extracellular space] + Sodium [extracellular space] -> L-Alanine [cytosol] + Sodium [cytosol]. Alanine-Sodium symporter, encoded by contig00002_197.
- L-Arginine [extracellular space] + H+ [extracellular space] -> L-Arginine [cytosol] + H+ [cytosol]. L arganine reversible transport via proton symport, encoded by contig00012_86 or contig00026_69.
- Benzoate [extracellular space] <-> Benzoate [cytosol]. Benzoate transport (diffusion), spontaneous (no gene).
- CO2 [extracellular space] <-> CO2 [cytosol]. CO2 transporter via diffusion, spontaneous (no gene).
- Deoxycytidine [extracellular space] + H+ [extracellular space] -> Deoxycytidine [cytosol] + H+ [cytosol]. Deoxycytidine transport in via proton symport, encoded by contig00032_53.
- ATP [cytosol] + Deoxyribose [extracellular space] + H2O [cytosol] -> ADP [cytosol] + Deoxyribose [cytosol] + H+ [cytosol] + Phosphate [cytosol]. Deoxyribose transport via ABC system, encoded by contig00012_66 and contig00012_67 and contig00012_68 and contig00012_69.
- Ethanolamine [extracellular space] <-> Ethanolamine [cytosol]. Ethanolamine transport via diffusion  extracellular, no gene assigned.
- Glycolaldehyde [extracellular space] <-> Glycolaldehyde [cytosol]. Glycoaldehydye reversible transport, no gene assigned.
- D-Glucose [extracellular space] + H+ [extracellular space] -> D-Glucose [cytosol] + H+ [cytosol]. D-glucose transport in via proton symport, encoded by contig00001_64.
- Glycolate [extracellular space] <-> Glycolate [cytosol]. Glycolate transport via diffusion, no gene assigned.
- Glycerol [cytosol] <-> Glycerol [extracellular space]. Glycerol transport via channel, encoded by contig00002_200.
- Glycine [extracellular space] + H+ [extracellular space] -> Glycine [cytosol] + H+ [cytosol]. Glycine reversible transport via proton symport, encoded by contig00026_69 or contig00055_11.
- Glycine [extracellular space] + Sodium [extracellular space] -> Glycine [cytosol] + Sodium [cytosol]. Glycine transport via sodium symport, encoded by contig00002_197.
- Guanine [extracellular space] + H+ [extracellular space] -> Guanine [cytosol] + H+ [cytosol]. Guanine reversible transport via proton symport, encoded by contig00054_1.
- H2O [extracellular space] <-> H2O [cytosol]. H2O transport via diffusion, spontaneous (no gene).
- H+ [extracellular space] + Hypoxanthine [extracellular space] -> H+ [cytosol] + Hypoxanthine [cytosol]. Hypoxanthine reversible transport via proton symport, encoded by contig00054_1.
- H+ [extracellular space] + Potassium [extracellular space] -> H+ [cytosol] + Potassium [cytosol]. Potassium reversible transport  via proton symport, encoded by contig00019_77 or contig00036_6 or (contig00002_29 and contig00019_77).
- H+ [extracellular space] + L-Lysine [extracellular space] -> H+ [cytosol] + L-Lysine [cytosol]. L lysine reversible transport via proton symport, encoded by contig00017_57.
- ATP [cytosol] + H2O [cytosol] + Maltotetraose [extracellular space] -> ADP [cytosol] + H+ [cytosol] + Maltotetraose [cytosol] + Phosphate [cytosol]. Maltotetraose transport via ABC system (EC 3.6.3), encoded by contig00016_77.
- H+ [extracellular space] + D-Mannose [extracellular space] -> H+ [cytosol] + D-Mannose [cytosol]. D mannose transport in via proton symport, encoded by contig00001_64.
- H+ [extracellular space] + Sodium [cytosol] -> H+ [cytosol] + Sodium [extracellular space]. Sodium proton antiporter  HNA is 11, encoded by contig00005_134.
- Ammonium [extracellular space] <-> Ammonium [cytosol]. Ammonia reversible transport, encoded by contig00007_30.
- Nitric oxide [extracellular space] <-> Nitric oxide [cytosol]. NO transport (diffusion), no gene assigned.
- Octadecenoate (n-C18:1) [extracellular space] <-> Octadecenoate (n-C18:1) [cytosol]. Octadecenoate  n C181  transport in via uniport, no gene assigned.
- H+ [extracellular space] + Phosphate [extracellular space] -> H+ [cytosol] + Phosphate [cytosol]. Phosphate reversible transport via symport, encoded by contig00042_4.
- H+ [extracellular space] + L-Proline [extracellular space] -> H+ [cytosol] + L-Proline [cytosol]. L proline reversible transport via proton symport, encoded by contig00026_69.
- H+ [extracellular space] + Spermidine [cytosol] -> H+ [cytosol] + Spermidine [extracellular space]. Spermidine transport in via proton antiport, encoded by contig00019_90.
- H+ [extracellular space] + Succinate [extracellular space] -> H+ [cytosol] + Succinate [cytosol]. Succinate transport via proton symport, encoded by contig00077_2.
- Urea [extracellular space] <-> Urea [cytosol]. Urea transport via facilitate diffusion, no gene assigned.
- H+ [extracellular space] + Uridine [extracellular space] -> H+ [cytosol] + Uridine [cytosol]. Uridine transport in via proton symport, encoded by contig00032_53.